Pathway: Nicotinate and nicotinamide metabolism - Pseudarthrobacter sp. L1SW
KEGG pathway psls00760
Organism: Pseudarthrobacter sp. L1SW (Prokaryotes > Bacteria > Actinomycetota > Pseudarthrobacter)
Genes are placed on KEGG's reference pathway by orthology. The organism may not use every step.
Only part of this genome's gene assignments is listed here.
Class: Metabolism > Metabolism of cofactors and vitamins

## NAD biosynthesis, aspartate => quinolinate => NAD (module M00115, complete in this genome)
Step 1: L-Aspartate => Iminoaspartate. L-Aspartate + Oxygen <=> Iminoaspartate + Hydrogen peroxide (R00481, EC 1.4.3.16). Catalysed by L-aspartate oxidase: KTR40_11460.
Step 2: Iminoaspartate => Quinolinate. Quinolinate + 2 H2O + Orthophosphate <=> Iminoaspartate + Glycerone phosphate (R04292, EC 2.5.1.72). Catalysed by quinolinate synthase: nadA (KTR40_11465).
Step 3: Quinolinate => Nicotinate D-ribonucleotide. Nicotinate D-ribonucleotide + Diphosphate + CO2 <=> Quinolinate + 5-Phospho-alpha-D-ribose 1-diphosphate (R03348, EC 2.4.2.19). Catalysed by nicotinate-nucleotide pyrophosphorylase (carboxylating): nadC (KTR40_11455).
Step 4: Nicotinate D-ribonucleotide <=> Deamino-NAD+. ATP + Nicotinate D-ribonucleotide <=> Diphosphate + Deamino-NAD+ (R03005, EC 2.7.7.18). Catalysed by nicotinate-nucleotide adenylyltransferase: nadD (KTR40_10655).
Step 5: Deamino-NAD+ => NAD+. ATP + Deamino-NAD+ + Ammonia <=> AMP + Diphosphate + NAD+ (R00189, EC 6.3.1.5). Catalysed by NAD+ synthase: nadE (KTR40_02660).

## Further reactions
* Succinate semialdehyde => Succinate. Succinate semialdehyde + NAD+ + H2O <=> Succinate + NADH + H+ (R00713, EC 1.2.1.16). Catalysed by succinate-semialdehyde dehydrogenase / glutarate-semialdehyde dehydrogenase: KTR40_04490, KTR40_05895, KTR40_16490.
* Succinate semialdehyde => Succinate. Succinate semialdehyde + NADP+ + H2O <=> Succinate + NADPH + H+ (R00714, EC 1.2.1.16, 1.2.1.79). Catalysed by succinate-semialdehyde dehydrogenase / glutarate-semialdehyde dehydrogenase: KTR40_04490, KTR40_05895, KTR40_16490.
* Nicotinate D-ribonucleotide <=> Nicotinate. Nicotinate D-ribonucleotide + Diphosphate + ADP + Orthophosphate <=> Nicotinate + 5-Phospho-alpha-D-ribose 1-diphosphate + ATP + H2O + H+ (R01724, EC 6.3.4.21). Catalysed by nicotinate phosphoribosyltransferase: KTR40_11570.
* Nicotinate D-ribonucleotide => Nicotinate D-ribonucleoside. Nicotinate D-ribonucleotide + H2O <=> Nicotinate D-ribonucleoside + Orthophosphate (R03346, EC 3.1.3.5). Catalysed by 5'-nucleotidase: KTR40_03460; 5'-nucleotidase: KTR40_02685.
* Nicotinate D-ribonucleoside <=> Nicotinate. Nicotinate D-ribonucleoside + Orthophosphate <=> Nicotinate + alpha-D-Ribose 1-phosphate + H+ (R02295, EC 2.4.2.1). Catalysed by purine-nucleoside phosphorylase: KTR40_06055.
* Deamino-NAD+ => Nicotinate D-ribonucleotide. Deamino-NAD+ + H2O <=> AMP + Nicotinate D-ribonucleotide (R03004, EC 3.6.1.22). Catalysed by NAD+ diphosphatase: nudC (KTR40_12375).
* Nicotinamide => Nicotinate. Nicotinamide + H2O <=> Nicotinate + Ammonia (R01268, EC 3.5.1.19). Catalysed by nicotinamidase/pyrazinamidase: KTR40_11575.
* NAD+ => Nicotinamide D-ribonucleotide. NAD+ + H2O <=> AMP + Nicotinamide D-ribonucleotide (R00103, EC 3.6.1.22). Catalysed by NAD+ diphosphatase: nudC.
* Nicotinamide D-ribonucleotide <=> NAD+. ATP + Nicotinamide D-ribonucleotide <=> Diphosphate + NAD+ (R00137, EC 2.7.7.18). Catalysed by nicotinate-nucleotide adenylyltransferase: nadD.
* NAD+ => NADP+. ATP + NAD+ <=> ADP + NADP+ (R00104, EC 2.7.1.23). Catalysed by NAD+ kinase: KTR40_07245.
* NAD+ <=> NADP+. NADPH + NAD+ + H+ <=> NADP+ + NADH + H+ (R13176, EC 7.1.1.1). Catalysed by proton-translocating NAD(P)+ transhydrogenase subunit alpha: KTR40_18540, KTR40_18545; proton-translocating NAD(P)+ transhydrogenase subunit beta: KTR40_18535.
* Nicotinamide D-ribonucleotide => Nicotinate D-ribonucleotide. Nicotinamide D-ribonucleotide + H2O <=> Nicotinate D-ribonucleotide + Ammonia (R02322, EC 3.5.1.42). Catalysed by nicotinamide-nucleotide amidase: KTR40_06935.
* Nicotinamide D-ribonucleotide => Nicotinamide-beta-riboside. Nicotinamide D-ribonucleotide + H2O <=> Nicotinamide-beta-riboside + Orthophosphate (R02323, EC 3.1.3.5). Catalysed by 5'-nucleotidase: KTR40_03460; 5'-nucleotidase: KTR40_02685.
* Nicotinamide-beta-riboside <=> Nicotinamide. Nicotinamide-beta-riboside + Orthophosphate <=> Nicotinamide + alpha-D-Ribose 1-phosphate (R02294, EC 2.4.2.1). Catalysed by purine-nucleoside phosphorylase: KTR40_06055.

## Modules complete in this genome
* NAD biosynthesis, aspartate => quinolinate => NAD (M00115)
